A KEGG organism pathway
Organism: Marinobacter sp. BSs20148 (Prokaryotes > Bacteria > other Gammaproteobacteria > Marinobacter)
Projected from a reference pathway through KEGG orthologs, so not all of it need apply to this organism.

Reaction sequence 1
Step 1: D-Glucose 1-phosphate => dTDP-glucose. dTTP + D-Glucose 1-phosphate <=> Diphosphate + dTDP-glucose (R02328, EC 2.7.7.24). Catalysed by glucose-1-phosphate thymidylyltransferase: rmlA1 (MRBBS_2514).
Step 2: dTDP-glucose => dTDP-4-oxo-6-deoxy-D-glucose. dTDP-glucose <=> dTDP-4-oxo-6-deoxy-D-glucose + H2O (R06513, EC 4.2.1.46). Catalysed by dTDP-glucose 4,6-dehydratase: rfbB1 (MRBBS_2516).
Step 3: dTDP-4-oxo-6-deoxy-D-glucose <=> dTDP-4-dehydro-beta-L-rhamnose (R06514, EC 5.1.3.13). Catalysed by dTDP-4-dehydrorhamnose 3,5-epimerase: rmlC (MRBBS_2513).
Step 4: dTDP-4-dehydro-beta-L-rhamnose => dTDP-L-rhamnose. dTDP-L-rhamnose + NADP+ <=> dTDP-4-dehydro-beta-L-rhamnose + NADPH + H+ (R02777, EC 1.1.1.133). Catalysed by dTDP-4-dehydrorhamnose reductase: rfbD (MRBBS_2515), MRBBS_0829.

This pathway is Polyketide sugar unit biosynthesis - Marinobacter sp. BSs20148.
KEGG pathway mbs00523
Class: Metabolism > Metabolism of terpenoids and polyketides

Modules complete in this genome
  dTDP-L-Rha biosynthesis, Glc-1P => dTDP-L-Rha (M00793)
